AGORA 1.03 Stoquefichus massiliensis AP9: Arginine and proline metabolism
Organism: Stoquefichus massiliensis AP9
18 reactions and 19 genes.

1. N-acetylornithine carbamoyltransferase
   N(2)-acetyl-L-ornithine + Carbamoyl phosphate -> N-Acetyl-L-citrulline + hydrogenphosphate  (cytosol)
   Genes: g.208018.CDS.2172

2. acetylornithine transaminase, EC 2.6.1.11
   N(2)-acetyl-L-ornithine + 2-Oxoglutarate <-> 2-acetamido-5-oxopentanoate + L-glutamate(1-)  (cytosol)
   Genes: g.208018.CDS.1211

3. glutamate 5-kinase, EC 2.7.2.11
   ATP + L-glutamate(1-) -> ADP + L-Glutamate 5-phosphate  (cytosol)
   Genes: g.208018.CDS.2457

4. Glutamate-5-semialdehyde dehydrogenase, reversible
   L-Glutamate 5-phosphate + proton + Nicotinamide adenine dinucleotide phosphate - reduced <-> L-Glutamate 5-semialdehyde + Nicotinamide adenine dinucleotide phosphate + hydrogenphosphate  (cytosol)
   Genes: g.208018.CDS.2605

5. ornithine transacetylase, EC 2.3.1.35
   N(2)-acetyl-L-ornithine + L-glutamate(1-) <-> N-acetyl-L-glutamate(2-) + Ornithine  (cytosol)
   Genes: g.208018.CDS.2231

6. acetylglutamate kinase, EC 2.7.2.8
   N-acetyl-L-glutamate(2-) + ATP -> N-acetyl-L-gamma-glutamyl phosphate(3-) + ADP  (cytosol)
   Genes: g.208018.CDS.2217 or g.208018.CDS.2217

7. putative succinylornthine synthesis (hypothetical reaction)
   Ornithine + Succinate -> Water + N2-Succinyl-L-ornithine  (cytosol)

8. N-succinyl-L-ornithine transcarbamylase
   Carbamoyl phosphate + N2-Succinyl-L-ornithine -> hydrogenphosphate + N-succinyl-L-citrulline  (cytosol)

9. N-succinyl-L-citrulline desuccinylase (spontaneous)
   Water + N-succinyl-L-citrulline -> L-citrulline + proton + Succinate  (cytosol)

10. L-Erythro-4-Hydroxyglutamate:2-Oxoglutarate Aminotransferase, EC 2.6.1.23
   2-Oxoglutarate + erythro-4-hydroxy-L-glutamate(1-) -> 4-hydroxy-2-oxoglutarate(2-) + L-glutamate(1-)  (cytosol)
   Genes: g.208018.CDS.461 or g.208018.CDS.1589 or g.208018.CDS.313 or g.208018.CDS.1540 or g.208018.CDS.3060 or g.208018.CDS.2735

11. 2-dehydro-3-deoxy-phosphogluconate aldolase, EC 4.1.3.16, 4.1.3.42
   4-hydroxy-2-oxoglutarate(2-) <-> glyoxylate + pyruvate  (cytosol)
   Genes: ((g.208018.CDS.3424 or g.208018.CDS.718) and g.208018.CDS.3424) or (g.208018.CDS.718 or g.208018.CDS.3424)

12. gamma-glutamyl-gamma aminobutyric acid dehydrogenase, EC 1.2.1.-
   gamma-glutamyl-gamma-butyraldehyde + Water + Nicotinamide adenine dinucleotide phosphate <-> gamma-glutamyl-gamma aminobutyric acid + 2 proton + Nicotinamide adenine dinucleotide phosphate - reduced  (cytosol)
   Genes: g.208018.CDS.859

13. Gamma-glutamyl-gamma aminobutyric acid dehydrogenase, NAD
   gamma-glutamyl-gamma-butyraldehyde + Water + Nicotinamide adenine dinucleotide <-> gamma-glutamyl-gamma aminobutyric acid + 2 proton + Nicotinamide adenine dinucleotide - reduced  (cytosol)
   Genes: g.208018.CDS.859

14. methylthioadenosine nucleosidase, EC 3.2.2.16, 3.2.2.9
   5-Methylthioadenosine + Water -> 5-Methylthio-D-ribose + Adenine  (cytosol)
   Genes: (g.208018.CDS.1953 or g.208018.CDS.3162) and (g.208018.CDS.1953 or g.208018.CDS.3162)

15. L-ProlineNADP+ 5-oxidoreductase
   Nicotinamide adenine dinucleotide phosphate + L-proline <-> 1-Pyrroline-5-carboxylate + 2 proton + Nicotinamide adenine dinucleotide phosphate - reduced  (cytosol)
   Genes: g.208018.CDS.1565

16. L-ProlineNAD+ 5-Oxidoreductase, EC 1.5.1.2, 1.5.99.8
   Nicotinamide adenine dinucleotide + L-proline -> 1-Pyrroline-5-carboxylate + 2 proton + Nicotinamide adenine dinucleotide - reduced  (cytosol)
   Genes: g.208018.CDS.1565

17. Spermidine acetyltransferase, EC 2.3.1.57
   Acetyl-CoA + Spermidine -> N(1)-acetylspermidinium(2+) + Coenzyme A + proton  (cytosol)
   Genes: g.208018.CDS.2413

18. Spermidine acetyltransferase (N8), EC 2.3.1.57, 2.6.1.29
   Acetyl-CoA + Spermidine -> Coenzyme A + proton + N(8)-acetylspermidinium(2+)  (cytosol)
   Genes: g.208018.CDS.2413